# Cardiolipin Biosynthesis CL(18:1(9Z)/16:0/18:2(9Z,12Z)/22:6(4Z,7Z,10Z,13Z,16Z,19Z)) (SMP0214119)

Organism: Homo sapiens
Category: Metabolite Pathway / Metabolic

## Description
Cardiolipin (CL) is an important component of the inner mitochondrial membrane where it constitutes about 20% of the total lipid composition. It is essential for the optimal function of numerous enzymes that are involved in mitochondrial energy metabolism (Wikipedia). Cardiolipin biosynthesis occurs mainly in the mitochondria, but there also exists an alternative synthesis route for CDP-diacylglycerol that takes place in the endoplasmic reticulum. This second route may supplement this pathway. All membrane-localized enzymes are coloured dark green in the image. First, dihydroxyacetone phosphate (or glycerone phosphate) from glycolysis is used by the cytosolic enzyme glycerol-3-phosphate dehydrogenase [NAD(+)] to synthesize sn-glycerol 3-phosphate. Second, the mitochondrial outer membrane enzyme glycerol-3-phosphate acyltransferase esterifies an acyl-group to the sn-1 position of sn-glycerol 3-phosphate to form 1-acyl-sn-glycerol 3-phosphate (lysophosphatidic acid or LPA). Third, the enzyme 1-acyl-sn-glycerol-3-phosphate acyltransferase converts LPA into phosphatidic acid (PA or 1,2-diacyl-sn-glycerol 3-phosphate) by esterifying an acyl-group to the sn-2 position of the glycerol backbone. PA is then transferred to the inner mitochondrial membrane to continue cardiolipin synthesis. Fourth, magnesium-dependent phosphatidate cytidylyltransferase catalyzes the conversion of PA into CDP-diacylglycerol. Fifth, CDP-diacylglycerol--glycerol-3-phosphate 3-phosphatidyltransferase synthesizes phosphatidylglycerophosphate (PGP). Sixth, phosphatidylglycerophosphatase and protein-tyrosine phosphatase dephosphorylates PGP to form phosphatidylglycerol (PG). Last, cardiolipin synthase catalyzes the synthesis of cardiolipin by transferring a phosphatidyl group from a second CDP-diacylglycerol to PG. It requires a divalent metal cation cofactor.

## Proteins
Glycerol-3-phosphate dehydrogenase [NAD(+)], cytoplasmic (GPD1, P21695); 1-Acyl-sn-glycerol-3-phosphate acyltransferase epsilon (AGPAT5, Q9NUQ2); Phosphatidate cytidylyltransferase 2 (CDS2, O95674); CDP-diacylglycerol--glycerol-3-phosphate 3-phosphatidyltransferase, mitochondrial (PGS1, Q32NB8); Phosphatidylglycerophosphatase and protein-tyrosine phosphatase 1 (PTPMT1, Q8WUK0); Cardiolipin synthase (CRLS1, Q9UJA2); Glycerol-3-phosphate acyltransferase

## Genes in the diagram
GPAM

## Metabolites
CDP-DG(18:1(9Z)/16:0); CDP-DG(18:2(9Z,12Z)/22:6(4Z,7Z,10Z,13Z,16Z,19Z)); Coenzyme A; Cytidine monophosphate; Cytidine triphosphate; Dihydroxyacetone phosphate; Glycerol 3-phosphate; Hydrogen Ion; LysoPA(18:1(9Z)/0:0); NAD; NADH; Oleoyl-CoA; PA(18:1(9Z)/16:0); PG(16:0/16:0); PGP(18:1(9Z)/16:0); Phosphate; Pyrophosphate; Water

## Reactions among these elements
1. Cytidine triphosphate + PA(18:1(9Z)/16:0) => Pyrophosphate + CDP-DG(18:1(9Z)/16:0); enzyme: Phosphatidate cytidylyltransferase 2 (CDS2)
2. Dihydroxyacetone phosphate + NADH => Glycerol 3-phosphate + NAD; enzyme: Glycerol-3-phosphate dehydrogenase [NAD(+)], cytoplasmic (GPD1)
3. CDP-DG(18:1(9Z)/16:0) + Glycerol 3-phosphate => PGP(18:1(9Z)/16:0) + Cytidine monophosphate; enzyme: CDP-diacylglycerol--glycerol-3-phosphate 3-phosphatidyltransferase, mitochondrial (PGS1)
4. Oleoyl-CoA + Glycerol 3-phosphate => Coenzyme A + LysoPA(18:1(9Z)/0:0); enzyme: Glycerol-3-phosphate acyltransferase (GPAM), glycerol-3-phosphate acyltransferase

## References
PMID 16678169, PMID 21173190, PMID 22409430, PMID 18238778, PMID 24549054, PMID 7772607, PMID 14702039, PMID 17974005